One subsystem of Lactobacillus rhamnosus strain BFE5264 (Tjmoutinho/Lactobacillus), a genome-scale metabolic model of Lacticaseibacillus rhamnosus: 4 reactions and 2 genes.
The model file names no subsystems; reactions are grouped by the subsystem or pathway that their identifiers have in BiGG, VMH, KEGG or MetaCyc, so a group may be only a fragment of its pathway.

- 2-Oxoglutarate + L-Isoleucine ⇌ L-Glutamate + 3MOP in the cytosol. L-Isoleucine:2-oxoglutarate aminotransferase (EC 2.6.1.42), encoded by 47715_._247_._peg_._1194.
- 2-Oxoglutarate + L-Valine ⇌ L-Glutamate + 3-Methyl-2-oxobutanoate in the cytosol. L-Valine:2-oxoglutarate aminotransferase (EC 2.6.1.42, 2.6.1.6), encoded by 47715_._247_._peg_._1194.
- 2-Oxoglutarate + L-Leucine ⇌ L-Glutamate + 4MOP in the cytosol. L-Leucine:2-oxoglutarate aminotransferase (EC 2.6.1.42, 2.6.1.6, 2.6.1.67), encoded by 47715_._247_._peg_._1194.
- Acetyl-CoA + Propionyl-CoA ⇌ CoA + 2-Methylacetoacetyl-CoA in the cytosol. acetyl-CoA:propanoyl-CoA 2-C-acetyltransferase (EC 2.3.1.16, 2.3.1.9), encoded by 47715_._247_._peg_._991.

Subsystem: Valine, leucine and isoleucine degradation